Inorganic Ion Transport and Metabolism in Escherichia coli str. K-12 substr. MG1655
Subsystem of NGalacModel (HelgeMonsson/MasterThesis), a genome-scale metabolic model of Escherichia coli str. K-12 substr. MG1655. It holds 118 reactions and 86 genes.
The model file names no subsystems; reactions are grouped by the subsystem or pathway that their identifiers have in BiGG, VMH, KEGG or MetaCyc, so a group may be only a fragment of its pathway.

1. Silver transport out via proton antiport (AGt3)
   Silver [cytosol] + H+ [extracellular space] → Silver [extracellular space] + H+ [cytosol]
   Genes: cusC and cusB and cusF and cusA

2. Aminoalkylphosphonate N-acetyltransferase (AMPNTAT)
   Acetyl-CoA + Aminomethylphosphonate → 2-N-acetamidomethylphosphonate + Coenzyme A  (cytosol)
   Genes: phnO

3. Aerobactin reductase (ARBTNR1)
   2 Aerobactin + Flavin adenine dinucleotide reduced → 2 Aerobactin minus Fe3 + Flavin adenine dinucleotide oxidized + 2 Fe2+ + 2 H+  (cytosol)

4. Aerobactin secretion (to periplasm) (ARBTNtpp)
   Aerobactin minus Fe3 [cytosol] + H+ [periplasm] → Aerobactin minus Fe3 [periplasm] + H+ [cytosol]

5. Iron (Fe+2) transport out via proton antiport (periplasm) (FE2t3pp)
   Fe2+ [cytosol] + H+ [periplasm] → Fe2+ [periplasm] + H+ [cytosol]
   Genes: fieF

6. Iron (II) transport via ABC system (periplasm) (FE2abcpp)
   ATP [cytosol] + Fe2+ [periplasm] + H2O [cytosol] → ADP [cytosol] + Fe2+ [cytosol] + H+ [cytosol] + Phosphate [cytosol]
   Genes: feoB

7. Iron (II) transport in via proton symport (periplasm) (FE2t2pp)
   Fe2+ [periplasm] + H+ [periplasm] → Fe2+ [cytosol] + H+ [cytosol]
   Genes: mntH

8. Iron (+2) transport in via permease (no H+) (FE2tpp)
   Fe2+ [periplasm] → Fe2+ [cytosol]
   Genes: zupT

9. Ferroxidase (FEROpp), EC 1.16.3.1
   4 Fe2+ + 4 H+ + O2 → 4 Fe3+ + 2 H2O  (periplasm)
   Genes: cueO or bfr

10. Iron (III) transport via ABC system (periplasm to cytoplasm) (FE3abcpp), EC 3.6.3.30
   ATP [cytosol] + Fe3+ [periplasm] + H2O [cytosol] → ADP [cytosol] + Fe3+ [cytosol] + H+ [cytosol] + Phosphate [cytosol]

11. Aerobactin reductase (ARBTNR2)
   2 Aerobactin + Reduced FMN → 2 Aerobactin minus Fe3 + 2 Fe2+ + FMN + 2 H+  (cytosol)

12. Aerobactin reductase (ARBTNR3)
   2 Aerobactin + Reduced riboflavin → 2 Aerobactin minus Fe3 + 2 Fe2+ + 2 H+ + Riboflavin  (cytosol)

13. Aerobactin Fe-loading reaction (spontaneous) (ARBTNexs)
   Aerobactin minus Fe3 + Fe3+ → Aerobactin  (extracellular space)
   Genes: none (spontaneous)

14. Calcium (Ca+2) transport out via proton antiport (periplasm) (CA2t3pp)
   Calcium [cytosol] + H+ [periplasm] → Calcium [periplasm] + H+ [cytosol]
   Genes: chaA

15. Calcium / sodium antiporter (1:1) (CAt6pp)
   Calcium [cytosol] + Sodium [periplasm] ⇌ Calcium [periplasm] + Sodium [cytosol]
   Genes: yrbG

16. Chloride transport out via proton antiport (2:1) (periplasm) (CLt3_2pp)
   2 Chloride [periplasm] + H+ [cytosol] → 2 Chloride [cytosol] + H+ [periplasm]
   Genes: clcA

17. Chloride ion transport in via diffusion (periplasm) (CLtipp)
   Chloride [periplasm] → Chloride [cytosol]
   Genes: clcB

18. Coprogen(Fe(III)) reductase (CPGNR1)
   2 Coprogen + Flavin adenine dinucleotide reduced → 2 Coprogen unloaded (no Fe(III)) + Flavin adenine dinucleotide oxidized + 2 Fe2+ + 2 H+  (cytosol)

19. Coprogen unloaded secretion (CPGNUtpp)
   Coprogen unloaded (no Fe(III)) [cytosol] + H+ [periplasm] → Coprogen unloaded (no Fe(III)) [periplasm] + H+ [cytosol]

20. Coprogen unloaded secretion (extracellular) (CPGNUtex)
   Coprogen unloaded (no Fe(III)) [periplasm] + H+ [periplasm] → Coprogen unloaded (no Fe(III)) [extracellular space] + H+ [cytosol]

21. Coprogen Fe-loading reaction (spontaneaous) (CPGNexs)
   Coprogen unloaded (no Fe(III)) + Fe3+ → Coprogen  (extracellular space)
   Genes: none (spontaneous)

22. Coprogen(Fe(III)) reductase (CPGNR2)
   2 Coprogen + Reduced FMN → 2 Coprogen unloaded (no Fe(III)) + 2 Fe2+ + FMN + 2 H+  (cytosol)

23. Coprogen(Fe(III)) reductase (CPGNR3)
   2 Coprogen + Reduced riboflavin → 2 Coprogen unloaded (no Fe(III)) + 2 Fe2+ + 2 H+ + Riboflavin  (cytosol)

24. Copper (Cu +1) ABC transporter (periplasm) (CU1abcpp), EC 3.6.3.54
   ATP [cytosol] + Cu+ [cytosol] + H2O [cytosol] → ADP [cytosol] + Cu+ [periplasm] + H+ [cytosol] + Phosphate [cytosol]
   Genes: copA

25. Cuprous Oxidase (Cu+1) (CU1Opp), EC 1.16.3
   4 Cu+ + 4 H+ + O2 → 4 Copper + 2 H2O  (periplasm)
   Genes: cueO

26. Copper transport in via permease (no H+) (CU2tpp)
   Copper [periplasm] → Copper [cytosol]
   Genes: zupT

27. Copper (Cu+2) ABC transporter (periplasm) (CU2abcpp), EC 3.6.3, 3.6.3.4
   ATP [cytosol] + Copper [cytosol] + H2O [cytosol] → ADP [cytosol] + Copper [periplasm] + H+ [cytosol] + Phosphate [cytosol]
   Genes: zntA

28. Cyanide sulfurtransferase (periplasmic) (CYANSTpp), EC 2.8.1.1
   Hydrogen cyanide + Thiosulfate → H+ + Sulfite + Thiocyanate  (periplasm)
   Genes: pspE

29. 23dhbsz3 Fe III transport via ABC system periplasm (DHBSZ3FEabcpp)
   ATP [cytosol] + 2-3-dihydroxybenzoylserine trimer-Fe-III [periplasm] + H2O [cytosol] → ADP [cytosol] + 2-3-dihydroxybenzoylserine trimer-Fe-III [cytosol] + H+ [cytosol] + Phosphate [cytosol]
   Genes: fepC and fepG and fepD and fepB

30. Fe(III)-(2,3-dihydroxybenzoylserine)3 reductase via NADPH (FE3DHBZS3R)
   2 2-3-dihydroxybenzoylserine trimer-Fe-III + Nicotinamide adenine dinucleotide phosphate - reduced → 2 2-3-dihydroxybenzoylserine trimer + 2 Fe2+ + 3 H+ + Nicotinamide adenine dinucleotide phosphate  (cytosol)
   Genes: nfeF

31. FMNH2-dependent monooxygenase (FDMO), EC 1.14.14.5
   Reduced FMN + Isethionic acid + O2 → FMN + Glycolaldehyde + H2O + H+ + Sulfite  (cytosol)
   Genes: ssuD

32. FMNH2-dependent monooxygenase (methanesulfonate) (FDMO2), EC 1.14.14.34, 1.14.14.5, 1.14.14.
   Reduced FMN + Methanesulfonate + O2 → Formaldehyde + FMN + H2O + H+ + Sulfite  (cytosol)
   Genes: ssuD

33. FMNH2-dependent monooxygenase (ethanesulfonate) (FDMO3)
   Ethanesulfonate + Reduced FMN + O2 → Acetaldehyde + FMN + H2O + H+ + Sulfite  (cytosol)
   Genes: ssuD

34. FMNH2-dependent monooxygenase (butanesulfonate) (FDMO4), EC 1.14.14.5
   Butanesulfonate + Reduced FMN + O2 → Butanal + FMN + H2O + H+ + Sulfite  (cytosol)
   Genes: ssuD

35. FMNH2-dependent monooxygenase (sulfoacetate) (FDMO6)
   Reduced FMN + O2 + Sulfoacetate → FMN + Glyoxylate + H2O + H+ + Sulfite  (cytosol)
   Genes: ssuD

36. Ferric-dicitrate reductase via nadph (FE3DCITR5)
   2 Fe(III)dicitrate + Nicotinamide adenine dinucleotide phosphate - reduced → 4 Citrate + 2 Fe2+ + H+ + Nicotinamide adenine dinucleotide phosphate  (cytosol)
   Genes: nfeF

37. Iron transport from ferric-dicitrate via ABC system (periplasm) (FE3DCITabcpp)
   ATP [cytosol] + Fe(III)dicitrate [periplasm] + H2O [cytosol] → ADP [cytosol] + 2 Citrate [cytosol] + Fe3+ [cytosol] + H+ [cytosol] + Phosphate [cytosol]
   Genes: fecE and fecD and fecC and fecB

38. Dicitrate Fe(III) binding (spontaneous) (FE3DCITexs)
   2 Citrate + Fe3+ → Fe(III)dicitrate  (extracellular space)
   Genes: none (spontaneous)

39. Ferric-dicitrate transport via ABC system (periplasm) (FE3HOXabcpp)
   ATP [cytosol] + Fe(III)hydroxamate [periplasm] + H2O [cytosol] → ADP [cytosol] + Fe(III)hydroxamate [cytosol] + H+ [cytosol] + Phosphate [cytosol]
   Genes: fhuC and fhuD and fhuB

40. Fe(III)hydroxamate reductase (FE3HOXR1)
   Flavin adenine dinucleotide reduced + 2 Fe(III)hydroxamate → Flavin adenine dinucleotide oxidized + 2 Fe2+ + 2 Fe(III)hydoxamate, unloaded + 2 H+  (cytosol)

41. Fe(III)hydroxamate unloaded secretion (FE3HOXUtex)
   Fe(III)hydoxamate, unloaded [cytosol] + H+ [periplasm] → Fe(III)hydoxamate, unloaded [periplasm] + H+ [cytosol]

42. Fe(III)hydroxamate unloaded secretion (extracellular) (FE3HOXUtpp)
   Fe(III)hydoxamate, unloaded [periplasm] + H+ [periplasm] → Fe(III)hydoxamate, unloaded [extracellular space] + H+ [cytosol]

43. Fe(III) hydroxamate Fe-loading reaction (spontaneaous) (FE3HOXexs)
   Fe3+ + Fe(III)hydoxamate, unloaded → Fe(III)hydroxamate  (extracellular space)
   Genes: none (spontaneous)

44. Fe(III)hydroxamate reductase (FE3HOXR2)
   2 Fe(III)hydroxamate + Reduced FMN → 2 Fe2+ + 2 Fe(III)hydoxamate, unloaded + FMN + 2 H+  (cytosol)

45. Fe(III)hydroxamate reductase (FE3HOXR3)
   2 Fe(III)hydroxamate + Reduced riboflavin → 2 Fe2+ + 2 Fe(III)hydoxamate, unloaded + 2 H+ + Riboflavin  (cytosol)

46. Ferrichrome transport via ABC system (periplasm) (FECRMabcpp), EC 3.6.3.34
   ATP [cytosol] + Ferrichrome [periplasm] + H2O [cytosol] → ADP [cytosol] + Ferrichrome [cytosol] + H+ [cytosol] + Phosphate [cytosol]
   Genes: fhuB and fhuD and fhuC

47. Ferrichrome reductase (FECRMR1)
   Flavin adenine dinucleotide reduced + 2 Ferrichrome → Flavin adenine dinucleotide oxidized + 2 Fe2+ + 2 Ferrichrome minus Fe(III) + 2 H+  (cytosol)

48. Ferrichrome (minus Fe) secretion (to periplasm) (FECRMUtpp)
   Ferrichrome minus Fe(III) [cytosol] + H+ [periplasm] → Ferrichrome minus Fe(III) [periplasm] + H+ [cytosol]

49. Ferrichrome (minus Fe) secretion (to extracellular) (FECRMUtex)
   Ferrichrome minus Fe(III) [periplasm] + H+ [periplasm] → Ferrichrome minus Fe(III) [extracellular space] + H+ [cytosol]

50. Ferrichrome Fe(III)-loading reaction (spontaneous) (FECRMexs)
   Fe3+ + Ferrichrome minus Fe(III) → Ferrichrome  (extracellular space)
   Genes: none (spontaneous)

51. Ferrichrome reductase (FECRMR2)
   2 Ferrichrome + Reduced FMN → 2 Fe2+ + 2 Ferrichrome minus Fe(III) + FMN + 2 H+  (cytosol)

52. Ferrichrome reductase (FECRMR3)
   2 Ferrichrome + Reduced riboflavin → 2 Fe2+ + 2 Ferrichrome minus Fe(III) + 2 H+ + Riboflavin  (cytosol)

53. Fe-enterobactin transport via ABC system (periplasm) (FEENTERabcpp), EC 3.6.3.34
   ATP [cytosol] + Fe-enterobactin [periplasm] + H2O [cytosol] → ADP [cytosol] + Fe-enterobactin [cytosol] + H+ [cytosol] + Phosphate [cytosol]
   Genes: fepG and fepB and fepD and fepC

54. Enterochelin Esterase (Fe containing) (FEENTERES)
   Fe-enterobactin + H2O → 2-3-dihydroxybenzoylserine trimer-Fe-III  (cytosol)
   Genes: fes

55. Fe-enterobactin reduction (Fe(III)-unloading) (FEENTERR1)
   Flavin adenine dinucleotide reduced + 2 Fe-enterobactin → 2 Enterochelin + Flavin adenine dinucleotide oxidized + 2 Fe2+ + 2 H+  (cytosol)

56. Enterochelin Esterase (ENTERES), EC 3.1.1
   Enterochelin + 3 H2O → 3 2,3-dihydroxybenzoylserine + 3 H+  (cytosol)
   Genes: fes

57. Fe-enterobactin reduction (Fe(III)-unloading) (FEENTERR2)
   2 Fe-enterobactin + Reduced FMN → 2 Enterochelin + 2 Fe2+ + FMN + 2 H+  (cytosol)

58. Fe-enterobactin reduction (Fe(III)-unloading) (FEENTERR3)
   2 Fe-enterobactin + Reduced riboflavin → 2 Enterochelin + 2 Fe2+ + 2 H+ + Riboflavin  (cytosol)

59. Fe-enterobactin reduction via nadph (FEENTERR4)
   2 Fe-enterobactin + Nicotinamide adenine dinucleotide phosphate - reduced → 2 Enterochelin + 2 Fe2+ + H+ + Nicotinamide adenine dinucleotide phosphate  (cytosol)
   Genes: nfeF

60. Enterochelin transport (secretion periplasm) (FEENTERtex)
   Enterochelin [periplasm] + H+ [periplasm] → Enterochelin [extracellular space] + H+ [cytosol]
   Genes: tolC

61. Enterobactin Fe(III) binding (spontaneous) (FEENTERexs)
   Enterochelin + Fe3+ → Fe-enterobactin  (extracellular space)
   Genes: none (spontaneous)

62. Ferroxamine transport via ABC system (periplasm) (FEOXAMabcpp)
   ATP [cytosol] + Generic ferrioxamine-Fe-III [periplasm] + H2O [cytosol] → ADP [cytosol] + Generic ferrioxamine-Fe-III [cytosol] + H+ [cytosol] + Phosphate [cytosol]
   Genes: fhuD and fhuB and fhuC

63. Ferroxamine reductase (FEOXAMR1)
   Flavin adenine dinucleotide reduced + 2 Generic ferrioxamine-Fe-III → Flavin adenine dinucleotide oxidized + 2 Fe2+ + 2 Ferroxamine minus Fe(3) + 2 H+  (cytosol)
   Genes: fhuF

64. Ferroxamine (minus Fe3) secretion (to periplasm) (FEOXAMUtpp)
   Ferroxamine minus Fe(3) [cytosol] + H+ [periplasm] → Ferroxamine minus Fe(3) [periplasm] + H+ [cytosol]

65. Ferroxamine (minus Fe3) secretion (to extracellular) (FEOXAMUtex)
   Ferroxamine minus Fe(3) [periplasm] + H+ [periplasm] → Ferroxamine minus Fe(3) [extracellular space] + H+ [cytosol]

66. Ferroxamine Fe3-loading reaction (spontaneous) (FEOXAMexs)
   Fe3+ + Ferroxamine minus Fe(3) → Generic ferrioxamine-Fe-III  (extracellular space)
   Genes: none (spontaneous)

67. Ferroxamine reductase (FEOXAMR2)
   2 Generic ferrioxamine-Fe-III + Reduced FMN → 2 Fe2+ + 2 Ferroxamine minus Fe(3) + FMN + 2 H+  (cytosol)
   Genes: fhuF

68. Ferroxamine reductase (FEOXAMR3)
   2 Generic ferrioxamine-Fe-III + Reduced riboflavin → 2 Fe2+ + 2 Ferroxamine minus Fe(3) + 2 H+ + Riboflavin  (cytosol)
   Genes: fhuF

69. Hydrogen sulfide oxidation (H2SO)
   Hydrogen sulfide + 2 O2 → 2 H+ + Sulfate  (cytosol)

70. Mercury (Hg+2) ABC transporter (periplasm) (HG2abcpp)
   ATP [cytosol] + H2O [cytosol] + Mercury charged 2 [cytosol] → ADP [cytosol] + H+ [cytosol] + Mercury charged 2 [periplasm] + Phosphate [cytosol]
   Genes: zntA

71. Mercury (Hg+2) transport out via proton antiport (periplasm) (HG2t3pp)
   H+ [periplasm] + Mercury charged 2 [cytosol] → H+ [cytosol] + Mercury charged 2 [periplasm]
   Genes: fieF

72. Magnesium (Mg+2) transport in/out via proton antiport (periplasm) (MG2t3_2pp)
   2 H+ [cytosol] + Magnesium [periplasm] ⇌ 2 H+ [periplasm] + Magnesium [cytosol]

73. Magnesium (+2) transport in via diffusion (MG2tpp)
   Magnesium [periplasm] → Magnesium [cytosol]
   Genes: corA

74. Magnesium (Mg+2) ABC transporter (ubtake, periplasm) (MG2uabcpp), EC 3.6.3.2
   ATP [cytosol] + H2O [cytosol] + Magnesium [periplasm] → ADP [cytosol] + H+ [cytosol] + Magnesium [cytosol] + Phosphate [cytosol]
   Genes: mgtA

75. Molybdate transport via ABC system (periplasm) (MOBDabcpp), EC 3.6.3.29
   ATP [cytosol] + H2O [cytosol] + Molybdate [periplasm] → ADP [cytosol] + H+ [cytosol] + Molybdate [cytosol] + Phosphate [cytosol]
   Genes: (modB and modC and modA) or (cysA and cysW and cysU and sbp) or (cysP and cysA and cysW and cysU)

76. Nitrious oxide transport (diffusion) (N2Otpp)
   Nitrous oxide [periplasm] ⇌ Nitrous oxide [cytosol]
   Genes: none (spontaneous)

77. Sodium proton antiporter (H:NA is 1.5) (periplasm) (NAt3_1p5pp)
   3 H+ [periplasm] + 2 Sodium [cytosol] → 3 H+ [cytosol] + 2 Sodium [periplasm]
   Genes: nhaB

78. Sodium proton antiporter (H:NA is 2) (periplasm) (NAt3_2pp)
   2 H+ [periplasm] + Sodium [cytosol] → 2 H+ [cytosol] + Sodium [periplasm]
   Genes: nhaA

79. Sodium transport out via proton antiport (cytoplasm to periplasm) (NAt3pp)
   H+ [periplasm] + Sodium [cytosol] → H+ [cytosol] + Sodium [periplasm]
   Genes: mdfA or chaA

80. Ammonia reversible transport (periplasm) (NH4tpp)
   Ammonium [periplasm] ⇌ Ammonium [cytosol]
   Genes: amtB (can also be spontaneous)

81. NO transport (diffusion) (NOtpp)
   Nitric oxide [periplasm] ⇌ Nitric oxide [cytosol]
   Genes: none (spontaneous)

82. O2 transport via diffusion (periplasm) (O2tpp)
   O2 [periplasm] ⇌ O2 [cytosol]
   Genes: none (spontaneous)

83. Phosphate reversible transport via symport (periplasm) (PIt2rpp)
   H+ [periplasm] + Phosphate [periplasm] → H+ [cytosol] + Phosphate [cytosol]
   Genes: pitA or pitB

84. Phosphate export via facillated diffusion (periplasm) (PItpp)
   Phosphate [cytosol] → Phosphate [periplasm]
   Genes: yjbB

85. Phosphate transport via ABC system (uptake, periplasm) (PIuabcpp), EC 3.6.3.27
   ATP [cytosol] + H2O [cytosol] + Phosphate [periplasm] → ADP [cytosol] + H+ [cytosol] + 2 Phosphate [cytosol]
   Genes: pstB and pstC and pstS and pstA

86. Selenatenate transport via ABC system (periplasm) (SELabcpp)
   ATP [cytosol] + H2O [cytosol] + Selenate [periplasm] → ADP [cytosol] + H+ [cytosol] + Phosphate [cytosol] + Selenate [cytosol]
   Genes: (cysW and cysA and cysP and cysU) or (cysW and cysA and sbp and cysU)

87. Selenate reductase (SELR)
   Menaquinol 8 + Selenate → H2O + Menaquinone 8 + Selenite  (cytosol)
   Genes: ynfG and ynfH and ynfF and ynfE

88. Selenate glutathione reductase (SELGTHR)
   4 Reduced glutathione + 2 H+ + Selenite → Selenodiglutathione + Oxidized glutathione + 3 H2O  (cytosol)

89. Selenate glutathione reductase II (SELGTHR2)
   Selenodiglutathione + H+ + Nicotinamide adenine dinucleotide phosphate - reduced → Glutathiolselenolate + Reduced glutathione + Nicotinamide adenine dinucleotide phosphate  (cytosol)

90. Selenate glutathione reductase III (SELGTHR3)
   Glutathiolselenolate + Nicotinamide adenine dinucleotide phosphate - reduced → Reduced glutathione + Nicotinamide adenine dinucleotide phosphate + Selenide  (cytosol)

91. Arsenate reductase (ASR), EC 1.20.4.1
   Arsenate + 2 Reduced glutathione → Arsenite + Oxidized glutathione + H2O  (cytosol)
   Genes: grxB and arsC

92. Selenite ABC transporter (periplasm) (SLNTabcpp)
   ATP [cytosol] + H2O [cytosol] + Selenite [periplasm] → ADP [cytosol] + H+ [cytosol] + Phosphate [cytosol] + Selenite [cytosol]
   Genes: (cysW and cysA and cysP and cysU) or (cysW and cysA and sbp and cysU)

93. SO2 transport via diffusion (periplasm) (SO2tpp)
   Sulfur dioxide [periplasm] ⇌ Sulfur dioxide [cytosol]
   Genes: none (spontaneous)

94. Sulfate transport in via proton symport (periplasm to cytoplasm) (SO4t2pp)
   H+ [periplasm] + Sulfate [periplasm] → H+ [cytosol] + Sulfate [cytosol]
   Genes: cysZ

95. Sulfate transport via ABC system (periplasm) (SULabcpp), EC 3.6.3.25
   ATP [cytosol] + H2O [cytosol] + Sulfate [periplasm] → ADP [cytosol] + H+ [cytosol] + Phosphate [cytosol] + Sulfate [cytosol]
   Genes: (cysW and cysU and cysA and cysP) or (modB and modC and modA) or (cysA and cysW and cysU and sbp)

96. Thiosulfate transport via ABC system (periplasm) (TSULabcpp), EC 3.6.3.25
   ATP [cytosol] + H2O [cytosol] + Thiosulfate [periplasm] → ADP [cytosol] + H+ [cytosol] + Phosphate [cytosol] + Thiosulfate [cytosol]
   Genes: (cysW and cysA and cysU and sbp) or (cysA and cysP and cysU and cysW)

97. Tungstate transport via ABC system (periplasm) (TUNGSabcpp), EC 3.6.3.55
   ATP [cytosol] + H2O [cytosol] + Tungstate [periplasm] → ADP [cytosol] + H+ [cytosol] + Phosphate [cytosol] + Tungstate [cytosol]
   Genes: modB and modC and modA

98. Cadmium (Cd+2) ABC transporter (periplasm) (CD2abcpp), EC 3.6.3.3, 3.6.3.46
   ATP [cytosol] + Cadmium [cytosol] + H2O [cytosol] → ADP [cytosol] + Cadmium [periplasm] + H+ [cytosol] + Phosphate [cytosol]
   Genes: zntA

99. Cadmium (+2) transport in via permease (no H+) (CD2tpp)
   Cadmium [periplasm] → Cadmium [cytosol]
   Genes: zupT

100. Cadmium (Cd+2) transport out via proton antiport (periplasm) (CD2t3pp)
   Cadmium [cytosol] + H+ [periplasm] → Cadmium [periplasm] + H+ [cytosol]
   Genes: fieF or zitB

101. Cobalt (Co+2) ABC transporter (periplasm) (COBALT2abcpp)
   ATP [cytosol] + Co2+ [cytosol] + H2O [cytosol] → ADP [cytosol] + Co2+ [periplasm] + H+ [cytosol] + Phosphate [cytosol]
   Genes: zntA

102. Cobalt transport in via permease (no H+) (COBALT2tpp)
   Co2+ [periplasm] → Co2+ [cytosol]
   Genes: zupT or corA

103. Cobalt (Co+2) transport out via proton antiport (periplasm) (COBALT2t3pp)
   Co2+ [cytosol] + H+ [periplasm] → Co2+ [periplasm] + H+ [cytosol]
   Genes: zitB or fieF

104. Potassium ABC transporter (periplasm) (Kabcpp), EC 3.6.3.10, 3.6.3.12
   ATP [cytosol] + H2O [cytosol] + Potassium [periplasm] → ADP [cytosol] + H+ [cytosol] + Potassium [cytosol] + Phosphate [cytosol]
   Genes: (kdpA and kdpB and kdpC) or (kdpA and kdpC and kdpB and kdpF)

105. Potassium transport out via proton antiport (periplasm) (Kt3pp)
   H+ [periplasm] + Potassium [cytosol] → H+ [cytosol] + Potassium [periplasm]
   Genes: kefB or kefC or chaA or mdfA

106. Potassium transport in via proton symport (periplasm) (Kt2pp)
   H+ [periplasm] + Potassium [periplasm] → H+ [cytosol] + Potassium [cytosol]
   Genes: (trkH and sapD and trkA) or kch or (sapD and trkG and trkA) or kup

107. Manganese (Mn+2) transport out via proton antiport (periplasm) (MN2t3pp)
   H+ [periplasm] + Manganese [cytosol] → H+ [cytosol] + Manganese [periplasm]
   Genes: fieF or zitB

108. Manganese transport in via permease (no H+) (MN2tpp)
   Manganese [periplasm] → Manganese [cytosol]
   Genes: zupT

109. Nickle (Ni+2) ABC transporter (periplasm) (NI2abcpp), EC 3.6.3.24
   ATP [cytosol] + H2O [cytosol] + Nickel [cytosol] → ADP [cytosol] + H+ [cytosol] + Nickel [periplasm] + Phosphate [cytosol]
   Genes: zntA

110. Nickel (+2) transport in via permease (no H+) (NI2tpp)
   Nickel [periplasm] → Nickel [cytosol]
   Genes: corA

111. Nickle (Ni+2) transport out via proton antiport (periplasm) (NI2t3pp)
   H+ [periplasm] + Nickel [cytosol] → H+ [cytosol] + Nickel [periplasm]
   Genes: fieF or zitB

112. Nickel transport via ABC system (uptake, periplasm) (NI2uabcpp), EC 3.6.3.24
   ATP [cytosol] + H2O [cytosol] + Nickel [periplasm] → ADP [cytosol] + H+ [cytosol] + Nickel [cytosol] + Phosphate [cytosol]
   Genes: (nikE and nikA and nikD and nikB and nikC) or mgtA

113. Nitrite transport in via proton symport, reversible (periplasm) (NO2t2rpp)
   H+ [periplasm] + Nitrite [periplasm] ⇌ H+ [cytosol] + Nitrite [cytosol]
   Genes: narK or nirC

114. Nitrate transport in via nitrite antiport (periplasm) (NO3t7pp)
   Nitrite [cytosol] + Nitrate [periplasm] → Nitrite [periplasm] + Nitrate [cytosol]
   Genes: narK or narU

115. Zinc (Zn+2) ABC transporter, efflux (periplasm) (ZN2abcpp), EC 3.6.3.5
   ATP [cytosol] + H2O [cytosol] + Zinc [cytosol] → ADP [cytosol] + H+ [cytosol] + Phosphate [cytosol] + Zinc [periplasm]
   Genes: zntA

116. Zinc transport in via permease (no H+) (ZN2tpp)
   Zinc [periplasm] → Zinc [cytosol]
   Genes: zupT

117. Zinc (Zn+2) transport out via proton antiport (periplasm) (ZN2t3pp)
   H+ [periplasm] + Zinc [cytosol] → H+ [cytosol] + Zinc [periplasm]
   Genes: fieF or zitB

118. Zinc (Zn+2) transport via ABC system (periplasm) (ZNabcpp), EC 3.6.3.5
   ATP [cytosol] + H2O [cytosol] + Zinc [periplasm] → ADP [cytosol] + H+ [cytosol] + Phosphate [cytosol] + Zinc [cytosol]
   Genes: znuB and znuC and znuA

Genes: cusC, cusB, cusF, cusA, phnO, grxB, arsC, chaA, yrbG, zntA, fieF, zitB, zupT, clcA, clcB, corA, cueO, copA, pspE, fepC, fepG, fepD, fepB, fes, ssuD, feoB, mntH, nfeF, fecE, fecD, fecC, fecB, fhuC, fhuD, fhuB, tolC, fhuF, bfr, kdpA, kdpB, kdpC, kdpF, trkH, sapD, trkA, kch, trkG, kup, kefB, kefC, mdfA, mgtA, modB, modC, modA, cysA, cysW, cysU, sbp, cysP, nhaB, nhaA, amtB, nikE, nikA, nikD, nikB, nikC, narK, nirC, narU, pitA, pitB, yjbB, pstB, pstC, pstS, pstA, ynfG, ynfH, ynfF, ynfE, cysZ, znuB, znuC, znuA